Tyrosine metabolism in an organism or community that the file does not name
Subsystem of 15070 (SBRG/Pseudomonas_putida_GEMs), a genome-scale metabolic model of an organism or community that the file does not name. It holds 5 reactions and 5 genes.
The model file names no subsystems; reactions are grouped by the subsystem or pathway that their identifiers have in BiGG, VMH, KEGG or MetaCyc, so a group may be only a fragment of its pathway.

- 3-(4-Hydroxyphenyl)pyruvate + O2 => CO2 + Homogentisate in the cytosol. 4 Hydroxyphenylpyruvateoxygen oxidoreductase (EC 1.13.11.27), encoded by hpd [a15070_03956].
- Homogentisate + O2 => 4 Maleylacetoacetate + H+ in the cytosol. Homogentisateoxygen 1 2 oxidoreductase decyclizing (EC 1.13.11.5), encoded by PP_4621.
- 4 Maleylacetoacetate => 4 Fumarylacetoacetate in the cytosol. maleylacetoacetate isomerase (EC 5.2.1.2), encoded by PP_4619.
- 4 Fumarylacetoacetate + H2O => Acetoacetate + Fumarate + H+ in the cytosol. fumarylacetoacetase (EC 3.7.1.2), encoded by PP_4620.
- 3,4-Dihydroxy-L-phenylalanine + H+ => CO2 + Dopamine in the cytosol. 3 Hydroxy L tyrosine carboxy lyase (EC 4.1.1.28), encoded by PP_2552.